Amino acid metabolism: Cysteine and methionine metabolism in an organism or community that the file does not name
Subsystem of iRJ1321_auto (pwendering/respiration_modelling), a genome-scale metabolic model of an organism or community that the file does not name. It holds 45 reactions and 42 genes.

1. 5-methyltetrahydropteroyltriglutamate---homocysteine s-methyltransferase, EC 2.1.1.14
   4 H+ + L-Homocysteine + 5-Methyltetrahydropteroyltri-L-glutamate ⇌ L-Methionine + Tetrahydropteroyltri-L-glutamate  (mitochondrion)
   Genes: (Naga_100793g2) or (Naga_100011g54)

2. aspartate transaminase, EC 2.6.1.1
   2-Oxoglutarate + L-Cysteate ⇌ L-Glutamate + 3-Sulfopyruvate  (chloroplast)
   Genes: (Naga_100015g62) or (Naga_100041g30) or (Naga_100027g55) or (Naga_100063g5) or (Naga_100144g10) or (Naga_100010g40) or (Naga_100017g28)

3. cysteine synthase, EC 2.5.1.47
   Hydrogen selenide + O-Acetyl-L-serine ⇌ 2 H+ + Acetate + Selenocysteine  (cytoplasm)
   Genes: (Naga_100266g1) or (Naga_100573g3) or (Naga_100014g14) or (Naga_100079g12) or (Naga_100024g40)

4. aspartate aminotransferase, glutamate forming, EC 2.6.1.1
   2-Oxoglutarate + 3-Sulfino-L-alanine → L-Glutamate + 3-Sulfinopyruvate  (mitochondrion)
   Genes: Naga_100010g40 or Naga_100041g30

5. 3-sulfinopyruvate hydrolase (spontaneous), chloroplast
   H2O + 3-Sulfinopyruvate → Pyruvate + H+ + Sulfite  (mitochondrion)

6. cystathionine gamma-synthase, EC 2.5.1.-
   O-Phospho-L-homoserine + L-Cysteine → Orthophosphate + L-Cystathionine  (cytoplasm)
   Genes: (Naga_100535g3) or (Naga_100222g5)

7. methionine synthase, EC 2.1.1.13
   L-Homocysteine + 5-Methyltetrahydrofolate → L-Methionine + Tetrahydrofolate  (mitochondrion)
   Genes: Naga_100122g16

8. O-acetylhomoserine aminocarboxypropyltransferase, EC 2.5.1.49
   O-Acetyl-L-homoserine + methanethiol → H+ + Acetate + L-Methionine  (cytoplasm)
   Genes: (Naga_100573g3) or (Naga_100462g3)

9. methionine adenosyltransferase, EC 2.5.1.6
   H2O + Adenosine 5-triphosphate + L-Methionine → Orthophosphate + Diphosphate + S-Adenosyl-L-methionine  (cytoplasm)
   Genes: Naga_100084g4

10. 1-aminocyclopropane-1-carboxylate synthase, EC 4.4.1.14
   S-Adenosyl-L-methionine → H+ + 5-Methylthioadenosine + 1-Aminocyclopropane-1-carboxylate  (cytoplasm)
   Genes: (Naga_100927g1) or (Naga_100019g9) or (Naga_100027g55) or (Naga_100063g5) or (Naga_100020g17) or (Naga_100127g11) or (Naga_100015g62) or (Naga_100017g28) or (Naga_100003g167)

11. methylthioadenosine nucleosidase, EC 3.2.2.16
   H2O + 5-Methylthioadenosine → Adenine + 5-Methylthio-D-ribose  (cytoplasm)
   Genes: Naga_100003g166

12. s-methyl-5-thioribose kinase, EC 2.7.1.100
   Adenosine 5-triphosphate + 5-Methylthio-D-ribose → H+ + Adenosine 5-diphosphate + S-Methyl-5-thio-alpha-D-ribose 1-phosphate  (cytoplasm)
   Genes: Naga_100310g4

13. s-methyl-5-thioribose-1-phosphate isomerase, EC 5.3.1.23
   S-Methyl-5-thio-alpha-D-ribose 1-phosphate → S-Methyl-5-thio-D-ribulose 1-phosphate  (cytoplasm)
   Genes: Naga_100310g4

14. methylthioribulose 1-phosphate dehydratase, EC 4.2.1.109
   S-Methyl-5-thio-D-ribulose 1-phosphate → H2O + 2,3-Diketo-5-methylthiopentyl-1-phosphate  (cytoplasm)
   Genes: Naga_100401g1

15. acireductone synthase, EC 3.1.3.77
   H2O + 2,3-Diketo-5-methylthiopentyl-1-phosphate → H+ + Orthophosphate + 1,2-Dihydroxy-5-(methylthio)pent-1-en-3-one  (cytoplasm)
   Genes: Naga_100401g1

16. acireductone dioxygenase [iron(II)-requiring], EC 1.13.11.54
   Oxygen + 1,2-Dihydroxy-5-(methylthio)pent-1-en-3-one → H+ + Formate + 2-oxo-4-methylthiobutanoate  (cytoplasm)
   Genes: Naga_100213g6

17. acireductone dioxygenase, EC 1.13.11.54
   Oxygen + 1,2-Dihydroxy-5-(methylthio)pent-1-en-3-one → H+ + Formate + 2-Keto-4-methylthiobutyric acid  (cytoplasm)
   Genes: Naga_100213g6

18. methionine-oxoglutarate transaminase, EC 2.6.1.5
   L-Glutamate + 2-Keto-4-methylthiobutyric acid → 2-Oxoglutarate + L-Methionine  (cytoplasm)
   Genes: (Naga_100145g15) or (Naga_100041g30) or (Naga_100027g55) or (Naga_100063g5) or (Naga_100144g10) or (Naga_100010g40) or (Naga_100015g62) or (Naga_100017g28)

19. aspartate transaminase, EC 2.6.1.1
   2-Oxoglutarate + L-Cysteate ⇌ L-Glutamate + 3-Sulfopyruvate  (cytoplasm)
   Genes: (Naga_100015g62) or (Naga_100041g30) or (Naga_100027g55) or (Naga_100063g5) or (Naga_100144g10) or (Naga_100010g40) or (Naga_100017g28)

20. 2,3-diketo-5-methylthiopentyl-1-phosphate enolase, EC 5.3.2.5
   2,3-Diketo-5-methylthiopentyl-1-phosphate → H+ + 2-Hydroxy-3-keto-5-methylthiopentenyl-1-phosphate  (cytoplasm)
   Genes: Naga_100401g1

21. 2-hydroxy-3-keto-5-methylthiopentenyl-1-phosphate phosphatase, EC 3.1.3.87
   H2O + 2-Hydroxy-3-keto-5-methylthiopentenyl-1-phosphate → Orthophosphate + 1,2-Dihydroxy-5-(methylthio)pent-1-en-3-one  (cytoplasm)
   Genes: Naga_100401g1

22. adenosylmethionine decarboxylase, EC 4.1.1.50
   H+ + S-Adenosyl-L-methionine → CO2 + S-Adenosylmethioninamine  (cytoplasm)
   Genes: (Naga_100233g4) or (Naga_100919g1)

23. spermidine synthase, EC 2.5.1.16
   Putrescine + S-Adenosylmethioninamine → H+ + 5-Methylthioadenosine + Spermidine  (cytoplasm)
   Genes: Naga_100006g94

24. adenosylhomocysteine nucleosidase, EC 3.2.2.9
   H2O + S-Adenosyl-L-homocysteine → S-D-Ribosyl-L-homocysteine + Adenine  (cytoplasm)
   Genes: Naga_100003g166

25. cystathionine gamma-lyase, EC 4.4.1.1
   H2O + L-Cysteine → Ammonia + H+ + Pyruvate + Hydrogen sulfide  (cytoplasm)
   Genes: (Naga_100059g29) or (Naga_100004g140) or (Naga_100002g102)

26. o-acetylhomoserine aminocarboxypropyltransferase, EC 2.5.1.49
   O-Acetyl-L-homoserine + Hydrogen sulfide → H+ + Acetate + L-Homocysteine  (cytoplasm)
   Genes: (Naga_100573g3) or (Naga_100462g3)

27. formylmethionine deformylase, EC 3.5.1.31
   H2O + N-Formylmethionine → L-Methionine + Formate  (chloroplast)
   Genes: Naga_100009g109

28. homocysteine S-methyltransferase
   L-Homocysteine + S-Adenosyl-L-methionine → H+ + L-Methionine + S-Adenosyl-L-homocysteine  (mitochondrion)
   Genes: (Naga_100017g12) or (Naga_100122g16)

29. serine o-acetyltransferase, EC 2.3.1.30
   Acetyl coenzyme A + L-Serine → O-Acetyl-L-serine + CoA  (chloroplast)
   Genes: Naga_100020g40

30. cysteine synthase, EC 2.5.1.47
   O-Acetyl-L-serine + Thiosulfate ⇌ H+ + Acetate + S-Sulfo-L-cysteine  (chloroplast)
   Genes: (Naga_100266g1) or (Naga_100573g3) or (Naga_100014g14) or (Naga_100079g12) or (Naga_100024g40)

31. cysteine synthase, EC 2.5.1.47
   O-Acetyl-L-serine + Hydrogen selenide ⇌ 2 H+ + Acetate + Selenocysteine  (chloroplast)
   Genes: (Naga_100266g1) or (Naga_100573g3) or (Naga_100014g14) or (Naga_100079g12) or (Naga_100024g40)

32. cysteine synthase, EC 2.5.1.47
   O-Acetyl-L-serine + Hydrogen sulfide → H+ + Acetate + L-Cysteine  (chloroplast)
   Genes: (Naga_100266g1) or (Naga_100573g3) or (Naga_100014g14) or (Naga_100079g12) or (Naga_100024g40)

33. cystathionine gamma-synthase, EC 2.5.1.-
   L-Cysteine + O-Phospho-L-homoserine → Orthophosphate + L-Cystathionine  (chloroplast)
   Genes: (Naga_100535g3) or (Naga_100222g5)

34. cystathionine beta-lyase, EC 4.4.1.8
   H2O + L-Cystathionine → H+ + Ammonia + Pyruvate + L-Homocysteine  (chloroplast)
   Genes: (Naga_100126g2) or (Naga_100573g3)

35. cysteine dioxygenase, EC 1.13.11.20
   L-Cysteine + Oxygen → H+ + 3-Sulfino-L-alanine  (chloroplast)
   Genes: Naga_100188g9

36. aspartate aminotransferase, glutamate forming, EC 2.6.1.1
   2-Oxoglutarate + 3-Sulfino-L-alanine → L-Glutamate + 3-Sulfinopyruvate  (chloroplast)
   Genes: Naga_100010g40 or Naga_100041g30

37. 3-sulfinopyruvate hydrolase (spontaneous), chloroplast
   H2O + 3-Sulfinopyruvate → H+ + Pyruvate + Sulfite  (chloroplast)

38. homoserine o-acetyltransferase, EC 2.3.1.31
   Acetyl coenzyme A + L-Homoserine → CoA + O-Acetyl-L-homoserine  (mitochondrion)
   Genes: Naga_100025g66

39. cystathionine gamma-synthase, EC 2.5.1.48
   O-Acetyl-L-homoserine + L-Cysteine → H+ + Acetate + L-Cystathionine  (mitochondrion)
   Genes: (Naga_100535g3) or (Naga_100222g5)

40. adenosylhomocysteinase, EC 3.3.1.1
   H2O + S-Adenosyl-L-homocysteine → L-Homocysteine + Adenosine  (cytoplasm)
   Genes: Naga_100041g31

41. cystathionine gamma-synthase, EC 2.5.1.48
   L-Cysteine + O-Acetyl-L-homoserine → H+ + Acetate + L-Cystathionine  (cytoplasm)
   Genes: (Naga_100535g3) or (Naga_100222g5)

42. cystathionine gamma-synthase, EC 2.5.1.48
   Ammonia + 2 H+ + Succinate + 2-Oxobutanoate → H2O + O-Succinyl-L-homoserine  (cytoplasm)
   Genes: (Naga_100535g3) or (Naga_100222g5) or (Naga_100462g3)

43. cystathionine gamma-synthase, EC 2.5.1.48
   L-Cysteine + O-Succinyl-L-homoserine → H+ + Succinate + L-Cystathionine  (cytoplasm)
   Genes: (Naga_100535g3) or (Naga_100222g5) or (Naga_100462g3)

44. cystathionine gamma-synthase, EC 2.5.1.48
   Ammonia + 2 H+ + Succinate + 2-Oxobutanoate → H2O + O-Succinyl-L-homoserine  (mitochondrion)
   Genes: (Naga_100535g3) or (Naga_100222g5) or (Naga_100462g3)

45. cystathionine gamma-synthase, EC 2.5.1.48
   O-Succinyl-L-homoserine + L-Cysteine → H+ + Succinate + L-Cystathionine  (mitochondrion)
   Genes: (Naga_100535g3) or (Naga_100222g5) or (Naga_100462g3)